Glutathione metabolism in Clostridium botulinum Ba4 str 657
Subsystem of AGORA2 Clostridium botulinum Ba4 str 657, a genome-scale metabolic model of Clostridium botulinum Ba4 str 657, version 2.01. It holds 5 reactions and 11 genes.

1. Alanyl Aminopeptidase (Cys-Gly) (AMPTASECG), EC 3.4.11.1, 3.4.11.2, 3.4.11.23, 3.4.13.-, 3.4.13.18
   L-cysteinylglycine + H2O → L-cysteine + Glycine  (cytosol)
   Genes: (CLJ_RS20300 or WP_003361763.1 or CLJ_RS19610) or (CLJ_RS03365 or CLJ_RS12255) or (CLJ_RS13190 or CLJ_RS08745 or CLJ_RS16440) or CLJ_RS19490
   Rhea 28786; KEGG R00899; MetaNetX MNXR95828

2. Gamma-Glutamylcysteine Synthetase (GLUCYS), EC 6.3.2.2
   ATP + L-cysteine + L-glutamate → ADP + gamma-L-Glutamyl-L-cysteine + H+ + phosphate  (cytosol)
   Rhea 13288; KEGG R00894; MetaNetX MNXR100074

3. Glutathione Synthetase (GTHS), EC 6.3.2.3
   ATP + gamma-L-Glutamyl-L-cysteine + Glycine → ADP + Reduced glutathione + H+ + phosphate  (cytosol)
   Rhea 13560; KEGG R00497; MetaNetX MNXR100450

4. glutathione:NADP+ oxidoreductase (CoA-acylating) (GLTNOR)
   CoA + Reduced glutathione + NADP+ ⇌ CoA-glutathione + NADPH  (cytosol)
   Genes: CLJ_RS02525 or WP_003360525.1

5. Gamma-glutamyltransferase (GGTA), EC 2.3.2.2
   L-cysteinylglycine + L-glutamate → Reduced glutathione + H2O  (cytosol)
   MetaNetX MNXR31648

Genes: CLJ_RS20300, WP_003361763.1, CLJ_RS19610, CLJ_RS03365, CLJ_RS12255, CLJ_RS13190, CLJ_RS08745, CLJ_RS16440, CLJ_RS19490, CLJ_RS02525, WP_003360525.1